Vitamin B6 metabolism in Lactobacillus gasseri 224 1
Subsystem of AGORA2 Lactobacillus gasseri 224 1, a genome-scale metabolic model of Lactobacillus gasseri 224 1, version 2.01. It holds 6 reactions and 5 genes.
Reactions are grouped by the subsystem they have in other AGORA2 strains.

- D-Erythrose 4-phosphate + H2O + NAD+ ⇌ 4-Phospho-D-erythronate + 2 H+ + NADH in the cytoplasm. Erythrose 4-phosphate dehydrogenase (EC 1.2.1.72), encoded by 679196.3.790.peg.
- ATP + Pyridoxamine → ADP + H+ + Pyridoxamine 5-phosphate in the cytoplasm. Pyridoxamine Kinase (EC 2.7.1.35), encoded by HMPREF9209_RS01035.
- H2O + O2 + Pyridoxamine 5-phosphate → Hydrogen peroxide + Ammonium + Pyridoxal 5-phosphate in the cytoplasm. Pyridoxamine 5-Phosphate Oxidase (EC 1.4.3.5), encoded by HMPREF9209_RS06510 or HMPREF9209_RS05790.
- ATP + Pyridoxal → ADP + H+ + Pyridoxal 5-phosphate in the cytoplasm. Pyridoxal Kinase (EC 2.7.1.35), encoded by 679196.3.241_11.peg.
- ATP + Pyridoxine → ADP + H+ + Pyridoxine 5-phosphate in the cytoplasm. Pyridoxine Kinase (EC 2.7.1.35), encoded by HMPREF9209_RS01035.
- NAD+ + Pyridoxine 5-phosphate → H+ + NADH + Pyridoxal 5-phosphate in the cytoplasm. pyridoxine 5-phosphate oxidase (anaerboic (EC 1.4.3.5), no gene assigned.